Organism: Homo sapiens
Category: Metabolic

Summary
A triglyceride (TG, triacylglycerol, TAG, or triacylglyceride) is an ester derived from glycerol and three fatty acids. Triglycerides are the main constituents of body fat in humans and other animals, as well as vegetable fat. They are also present in the blood to enable the bidirectional transference of adipose fat and blood glucose from the liver, and are a major component of human skin oils. (Wikipedia) De novo biosynthesis of triglycerides is also known as the phosphatidic acid pathway, and it is mainly associated with the liver and adipose tissue. All membrane-localized enzymes are coloured dark green in the image. First, dihydroxyacetone phosphate (or glycerone phosphate) from glycolysis is used by the cytosolic enzyme glycerol-3-phosphate dehydrogenase [NAD(+)] to synthesize sn-glycerol 3-phosphate. Second, the mitochondrial outer membrane enzyme glycerol-3-phosphate acyltransferase esterifies an acyl-group to the sn-1 position of sn-glycerol 3-phosphate to form 1-acyl-sn-glycerol 3-phosphate (lysophosphatidic acid or LPA). The next three steps are localized to the endoplasmic reticulum membrane. The enzyme 1-acyl-sn-glycerol-3-phosphate acyltransferase converts LPA into phosphatidic acid (1,2-diacyl-sn-glycerol 3-phosphate) by esterifying an acyl-group to the sn-2 position of the glycerol backbone. Next, magnesium-dependent phosphatidate phosphatase catalyzes the conversion of phosphatidic acid into diacylglycerol. Last, the enzyme diacylglycerol O-acyltransferase synthesizes triacylglycerol from diacylglycerol and a fatty acyl-CoA.

Proteins
Glycerol-3-phosphate acyltransferase 1, mitochondrial (GPAM, Q9HCL2); Glycerol-3-phosphate dehydrogenase [NAD(+)], cytoplasmic (GPD1, P21695); 1-acyl-sn-glycerol-3-phosphate acyltransferase alpha (AGPAT1, Q99943); Diacylglycerol O-acyltransferase 1 (DGAT1, O75907); Phosphatidate phosphatase LPIN1 (LPIN1, Q14693)

Metabolites
Coenzyme A; DG(22:0/20:5(5Z,8Z,11Z,14Z,17Z)/0:0); Dihydroxyacetone phosphate; Docosanoyl-CoA; Eicosapentaenoyl-CoA; Erucoyl-CoA; Glycerol 3-phosphate; Hydrogen Ion; LPA(22:0/0:0); NAD; NADH; PA(22:0/20:5(5Z,8Z,11Z,14Z,17Z)); Phosphate; TG(22:0/20:5(5Z,8Z,11Z,14Z,17Z)/22:1(13Z)); Water

Reactions and transport
1. NADH + Dihydroxyacetone phosphate + Hydrogen Ion => NAD + Glycerol 3-phosphate; catalysed by Glycerol-3-phosphate dehydrogenase [NAD(+)], cytoplasmic (GPD1)
2. Docosanoyl-CoA + Glycerol 3-phosphate => Coenzyme A + LPA(22:0/0:0); catalysed by Glycerol-3-phosphate acyltransferase 1, mitochondrial (GPAM)
3. Eicosapentaenoyl-CoA + LPA(22:0/0:0) => Coenzyme A + PA(22:0/20:5(5Z,8Z,11Z,14Z,17Z)); catalysed by 1-acyl-sn-glycerol-3-phosphate acyltransferase alpha (AGPAT1)
4. Water + PA(22:0/20:5(5Z,8Z,11Z,14Z,17Z)) => Phosphate + DG(22:0/20:5(5Z,8Z,11Z,14Z,17Z)/0:0); catalysed by Phosphatidate phosphatase LPIN1 (LPIN1)
5. DG(22:0/20:5(5Z,8Z,11Z,14Z,17Z)/0:0) + Erucoyl-CoA => Coenzyme A + TG(22:0/20:5(5Z,8Z,11Z,14Z,17Z)/22:1(13Z)); catalysed by Diacylglycerol O-acyltransferase 1 (DGAT1)

Linked pathways
Glycolysis via Dihydroxyacetone phosphate

References
PMID 18238778, PMID 21873652, PMID 16214399, PMID 8944226, PMID 24549054, PMID 7772607, PMID 14702039, PMID 17974005

Pathway: De Novo Triacylglycerol Biosynthesis TG(22:0/20:5(5Z,8Z,11Z,14Z,17Z)/22:1(13Z)) (SMP0020014, PW020889)